Reactions with no subsystem in Pseudomonas putida KT2440 (part 1 of 2)
Subsystem of Pseudomonas putida KT2440_GCF_000007565.2.seed (wupeng1998/PEAR), a genome-scale metabolic model of Pseudomonas putida KT2440. It holds 347 reactions and 253 genes.

1. FACOAL160(ISO), EC 6.2.1.3
   ATP + CoA + fa6 → PPi + AMP + fa6coa  (cytosol)
   Genes: WP_010955223.1 or WP_010953677.1 or WP_010955224.1 or WP_033725201.1 or WP_010953625.1 or WP_010954324.1

2. isohexadecanoyl-glycerol-3-phosphate O-acyltransferase, EC 2.3.1.15
   Glycerol-3-phosphate + fa6coa → CoA + 1-isohexadecanoyl-sn-glycerol 3-phosphate  (cytosol)
   Genes: WP_010952610.1

3. (S,S)-Butane-2,3-diol:NAD+ oxidoreductase
   NAD + (S,S)-2,3-Butanediol ⇌ NADH + H+ + (S)-Acetoin  (cytosol)
   Genes: WP_232014146.1

4. [Acyl-carrier-protein] acetyltransferase
   CoA + Myristoyl-ACP ⇌ Myristoyl-CoA + ACP  (cytosol)
   Genes: WP_010952936.1

5. myristoyl-CoA hydrolase, EC 3.1.2.2
   H2O + Myristoyl-CoA → CoA + H+ + Myristic acid  (cytosol)
   Genes: WP_010955389.1

6. Lysophospholipase L2 (2-acylglycerophosphoethanolamine, n-C14:0), EC 3.1.1.5
   H2O + 2-Acyl-sn-glycero-3-phosphoethanolamine tetradecanoyl ⇌ H+ + Glycerophosphoethanolamine + Myristic acid  (cytosol)
   Genes: WP_049588323.1 or WP_010955225.1

7. Lysophospholipase L1 (2-acylglycerophosphoethanolamine, n-C16:1) (periplasm), EC 3.1.1.5
   H2O + 1-Acyl-sn-glycero-3-phosphoethanolamine hexadec-9-enoyl ⇌ H+ + Glycerophosphoethanolamine + hexadecenoate  (cytosol)
   Genes: WP_049588323.1 or WP_010955225.1

8. Lysophospholipase L2 (2-acylglycerophosphoethanolamine, n-C12:0), EC 3.1.1.5
   H2O + 2-Acyl-sn-glycero-3-phosphoethanolamine dodecanoyl ⇌ H+ + Glycerophosphoethanolamine + ddca  (cytosol)
   Genes: WP_049588323.1 or WP_010955225.1

9. Lysophospholipase L1 (2-acylglycerophosphoethanolamine, n-C18:1) (periplasm), EC 3.1.1.5
   H2O + L-2-Lysophosphatidylethanolamine ⇌ H+ + Glycerophosphoethanolamine + octadecenoate  (cytosol)
   Genes: WP_049588323.1 or WP_010955225.1

10. Lysophospholipase L2 (2-acylglycerophosphoethanolamine, n-C16:0), EC 3.1.1.5
   H2O + 2-Acyl-sn-glycero-3-phosphoethanolamine (n-C16:0) ⇌ H+ + Palmitate + Glycerophosphoethanolamine  (cytosol)
   Genes: WP_049588323.1 or WP_010955225.1

11. Lysophospholipase L1 (2-acylglycerophosphotidate, n-C16:0) (periplasm), EC 3.1.1.5
   H2O + 1-hexadecanoyl-sn-glycerol 3-phosphate ⇌ 2 H+ + Glycerol-3-phosphate + Palmitate  (cytosol)
   Genes: WP_049588323.1 or WP_010955225.1

12. isopentadecanoyl-CDPdiacylglycerol:sn-glycerol-3-phosphate 3-phosphatidyltransferase, EC 2.7.8.5
   Glycerol-3-phosphate + CDP-1,2-diisopentadecanoylglycerol ⇌ CMP + Diisopentadecanoylphosphatidylglycerophosphate  (cytosol)
   Genes: WP_010954882.1

13. isopentadecanoyl-Phosphatidylglycerophosphate phosphohydrolase, EC 3.1.3.27
   H2O + Diisopentadecanoylphosphatidylglycerophosphate → Phosphate + H+ + Diisopentadecanoylphosphatidylglycerol  (cytosol)
   Genes: WP_010951803.1

14. anteisopentadecanoyl-glycerol-3-phosphate O-acyltransferase, EC 2.3.1.15
   Glycerol-3-phosphate + fa4coa → CoA + 1-anteisopentadecanoyl-sn-glycerol 3-phosphate  (cytosol)
   Genes: WP_010952610.1

15. isoheptadecanoyl-glycerol-3-phosphate O-acyltransferase, EC 2.3.1.15
   Glycerol-3-phosphate + fa11coa → CoA + 1-isoheptadecanoyl-sn-glycerol 3-phosphate  (cytosol)
   Genes: WP_010952610.1

16. Lysophospholipase L2 (2-acylglycerophosphotidate, n-C12:0), EC 3.1.1.5
   H2O + 2-dodecanoyl-sn-glycerol 3-phosphate ⇌ 2 H+ + Glycerol-3-phosphate + ddca  (cytosol)
   Genes: WP_049588323.1 or WP_010955225.1

17. Lysophospholipase L1 (2-acylglycerophosphotidate, n-C12:0) (periplasm), EC 3.1.1.5
   H2O + 1-dodecanoyl-sn-glycerol 3-phosphate ⇌ H+ + Glycerol-3-phosphate + ddca  (cytosol)
   Genes: WP_049588323.1 or WP_010955225.1

18. Lysophospholipase L2 (2-acylglycerophosphotidate, n-C18:1), EC 3.1.1.5
   H2O + 2-octadec-11-enoyl-sn-glycerol 3-phosphate ⇌ 2 H+ + Glycerol-3-phosphate + octadecenoate  (cytosol)
   Genes: WP_049588323.1 or WP_010955225.1

19. Lysophospholipase L1 (2-acylglycerophosphotidate, n-C18:1) (periplasm), EC 3.1.1.5
   H2O + 1-octadec-11-enoyl-sn-glycerol 3-phosphate ⇌ 2 H+ + Glycerol-3-phosphate + octadecenoate  (cytosol)
   Genes: WP_049588323.1 or WP_010955225.1

20. anteisopentadecanoyl-CDPdiacylglycerol:sn-glycerol-3-phosphate 3-phosphatidyltransferase, EC 2.7.8.5
   Glycerol-3-phosphate + CDP-1,2-dianteisopentadecanoylglycerol ⇌ CMP + Dianteisopentadecanoylphosphatidylglycerophosphate  (cytosol)
   Genes: WP_010954882.1

21. anteisopentadecanoyl-Phosphatidylglycerophosphate phosphohydrolase, EC 3.1.3.27
   H2O + Dianteisopentadecanoylphosphatidylglycerophosphate → Phosphate + H+ + Dianteisopentadecanoylphosphatidylglycerol  (cytosol)
   Genes: WP_010951803.1

22. glycerol-3-phosphate acyltransferase (C18:0), EC 2.3.1.15
   H+ + Glycerol-3-phosphate + Octadecanoyl-ACP → ACP + 1-octadecanoyl-sn-glycerol 3-phosphate  (cytosol)
   Genes: WP_010952610.1

23. stearyl-ACP:[acyl-carrier-protein] transferase, EC 2.3.1.3
   CoA + H+ + Octodecanoyl-ACP ⇌ strcoa + ACP  (cytosol)
   Genes: WP_010952936.1

24. stearoyl-1-acylglycerol-3-phosphate O-acyltransferase, EC 2.3.1.51
   H+ + strcoa + 1-octadecanoyl-sn-glycerol 3-phosphate → CoA + 1,2-dioctadecanoyl-sn-glycerol 3-phosphate  (cytosol)

25. CDP-diacylglycerol synthetase (n-C18:0), EC 2.7.7.41
   CTP + 1,2-dioctadecanoyl-sn-glycerol 3-phosphate → PPi + H+ + CDP-1,2-dioctadecanoylglycerol  (cytosol)
   Genes: WP_010952676.1

26. Phosphatidylserine syntase (n-C18:0), EC 2.7.8.8
   L-Serine + CDP-1,2-dioctadecanoylglycerol → CMP + 2 H+ + phosphatidylserine dioctadecanoyl  (cytosol)
   Genes: WP_010954503.1 or WP_003250045.1

27. Phosphatidylserine decarboxylase (n-C18:0), EC 4.1.1.65
   2 H+ + phosphatidylserine dioctadecanoyl → CO2 + phosphatidylethanolamine dioctadecanoyl  (cytosol)
   Genes: WP_010955490.1

28. GramNegativeBiomass
   0.031 DNA + 0.563 Protein + 0.21 mRNA + 0.00280458 CoA + 0.00280458 ACP + 0.00280458 NAD + 0.00280458 NADP + 0.00280458 K+ + 0.00280458 Mg + 0.00280458 fe3 + 0.00280458 Ca2+ + 0.00280458 Cl- + 0.00280458 Co2+ + 0.00280458 Cu2+ + 0.00280458 FAD + 0.00280458 Fe2+ + 0.00280458 Mn2+ + 0.00280458 Sulfate + 0.00280458 Zn2+ + 0.00280458 Pyridoxal phosphate + 0.00280458 Riboflavin + 0.00280458 S-Adenosyl-L-methionine + 0.00280458 10-Formyltetrahydrofolate + 0.00280458 Tetrahydrofolate + 0.00280458 5-Methyltetrahydrofolate + 0.00280458 GSH + 0.00280458 Heme + 0.00280458 Siroheme + 0.00280458 Spermidine + 0.00280458 Putrescine + 0.00280458 TPP + 0.00280458 Ubiquinone-8 + 0.00280458 2-Demethylmenaquinone 8 + 0.00280458 Menaquinone 8 + 0.00280458 Calomide + 0.00280458 BIOT + 0.00280458 UDP-N-acetylglucosamine + 0.00280458 FMN + 0.0311018 Stearoylcardiolipin (B. subtilis) + 0.0311018 Phosphatidylglycerol dioctadecanoyl + 0.0311018 phosphatidylethanolamine dioctadecanoyl + 0.0250024 core oligosaccharide lipid A + 0.0250024 Bactoprenyl diphosphate + 0.0250024 Peptidoglycan polymer (n subunits) + 40 ATP + 40 H2O → 0.00280458 apo-ACP + 39.9972 Phosphate + 0.00280458 Dimethylbenzimidazole + 0.00280458 Cobinamide + 0.0250024 Peptidoglycan polymer (n-1 subunits) + 40 ADP + 40 H+ + Biomass  (cytosol)

29. Peptidoglycan subunit synthesis
   Undecaprenyl-diphospho-N-acetylmuramoyl--N-acetylglucosamine-L-ala-D-glu-meso-2-6-diaminopimeloyl-D-ala-D-ala + Peptidoglycan polymer (n-1 subunits) ⇌ Bactoprenyl diphosphate + Peptidoglycan polymer (n subunits)  (cytosol)
   Genes: WP_010955630.1 or WP_010955335.1

30. Phosphatidylglycerol synthase (n-C18:0), EC 2.7.8.5
   Glycerol-3-phosphate + CDP-1,2-dioctadecanoylglycerol ⇌ CMP + Phosphatidylglycerophosphate dioctadecanoyl  (cytosol)
   Genes: WP_010954882.1

31. phosphatidylglycerol phosphate phosphatase (n-C18:0), EC 3.1.3.27
   H2O + Phosphatidylglycerophosphate dioctadecanoyl → Phosphate + H+ + Phosphatidylglycerol dioctadecanoyl  (cytosol)
   Genes: WP_010951803.1

32. stearoyl-cardiolipin synthase
   2 Phosphatidylglycerol dioctadecanoyl → Glycerol + Stearoylcardiolipin (B. subtilis)  (cytosol)

33. acyl-[acyl-carrier-protein] synthetase  (n-C16:1), EC 6.2.1.20
   ATP + ACP + hexadecenoate → PPi + AMP + 2 H+ + Hexadecenoyl-ACP  (cytosol)
   Genes: WP_010952937.1 or WP_049587237.1

34. glycerol-3-phosphate acyltransferase (C16:1), EC 2.3.1.15
   2 H+ + Glycerol-3-phosphate + Hexadecenoyl-ACP → ACP + 1-hexadec-9-enoyl-sn-glycerol 3-phosphate  (cytosol)
   Genes: WP_010952610.1

35. palmitate-[acyl-carrier-protein] ligase, EC 6.2.1.20
   ATP + Palmitate + ACP → PPi + AMP + 2 H+ + Palmitoyl-ACP  (cytosol)
   Genes: WP_049587237.1

36. glycerol-3-phosphate acyltransferase (C16:0), EC 2.3.1.15
   2 H+ + Glycerol-3-phosphate + Palmitoyl-ACP → ACP + 1-hexadecanoyl-sn-glycerol 3-phosphate  (cytosol)
   Genes: WP_010952610.1 or WP_010952937.1

37. acyl-[acyl-carrier-protein] synthetase  (n-C8:0), EC 6.2.1.20, 6.2.1.47
   ATP + octanoate + ACP → PPi + AMP + H+ + Octanoyl-ACP  (cytosol)
   Genes: WP_049587237.1

38. laurate-[acyl-carrier-protein] ligase, EC 6.2.1.20
   ATP + ddca + ACP → PPi + AMP + H+ + Dodecanoyl-ACP  (cytosol)
   Genes: WP_010952937.1 or WP_049587237.1

39. glycerol-3-phosphate acyltransferase (C12:0), EC 2.3.1.15
   Glycerol-3-phosphate + Dodecanoyl-ACP → ACP + 1-dodecanoyl-sn-glycerol 3-phosphate  (cytosol)
   Genes: WP_010952610.1 or WP_010952937.1

40. acyl-[acyl-carrier-protein] synthetase  (n-C14:1), EC 6.2.1.20
   ATP + ACP + tetradecenoate → PPi + AMP + 2 H+ + Tetradecenoyl-ACP  (cytosol)
   Genes: WP_010952937.1

41. glycerol-3-phosphate acyltransferase (C14:1), EC 2.3.1.15
   2 H+ + Glycerol-3-phosphate + Tetradecenoyl-ACP → ACP + 1-tetradec-7-enoyl-sn-glycerol 3-phosphate  (cytosol)
   Genes: WP_010952610.1 or WP_010952937.1

42. Lysophospholipase L1 (2-acylglycerophosphotidate, n-C14:1) (periplasm), EC 3.1.1.5
   H2O + 1-tetradec-7-enoyl-sn-glycerol 3-phosphate → 2 H+ + Glycerol-3-phosphate + tetradecenoate  (cytosol)
   Genes: WP_049588323.1 or WP_010955225.1

43. Phosphatidylglycerol synthase (n-C16:0), EC 2.7.8.5
   Glycerol-3-phosphate + CDP-1,2-dihexadecanoylglycerol ⇌ CMP + Phosphatidylglycerophosphate dihexadecanoyl  (cytosol)
   Genes: WP_010954882.1

44. phosphatidylglycerol phosphate phosphatase (n-C16:0), EC 3.1.3.27
   H2O + Phosphatidylglycerophosphate dihexadecanoyl → Phosphate + H+ + Phosphatidylglycerol dihexadecanoyl  (cytosol)
   Genes: WP_010951803.1

45. apolipoprotein N-acyltransferase (phosphatidylglycerol, periplasm)
   applipoprotein + Phosphatidylglycerol dihexadecanoyl ⇌ H+ + Lipoprotein + 2-Acyl-sn-glycero-3-phosphoglycerol hexadecanoyl  (cytosol)
   Genes: WP_010955409.1

46. apolipoprotein N-acyltransferase (phosphatidylethanolamine, periplasm)
   applipoprotein + phosphatidylethanolamine dihexadecanoyl ⇌ H+ + Lipoprotein + 2-Acyl-sn-glycero-3-phosphoethanolamine (n-C16:0)  (cytosol)
   Genes: WP_010955409.1

47. 2-acyl-glycerophospho-ethanolamine acyltransferase (n-C16:0), EC 2.3.1.40
   ATP + Palmitate + 2-Acyl-sn-glycero-3-phosphoethanolamine (n-C16:0) → PPi + AMP + H+ + phosphatidylethanolamine dihexadecanoyl  (cytosol)
   Genes: WP_049587237.1

48. 2-acyl-glycerophospho-glycerol acyltransferase (n-C16:0), EC 2.3.1.40
   ATP + Palmitate + 2-Acyl-sn-glycero-3-phosphoglycerol hexadecanoyl → PPi + AMP + H+ + Phosphatidylglycerol dihexadecanoyl  (cytosol)
   Genes: WP_049587237.1

49. Lysophospholipase L2 (2-acylglycerophosphoglycerol, n-C16:0), EC 3.1.1.5
   H2O + 2-Acyl-sn-glycero-3-phosphoglycerol hexadecanoyl ⇌ H+ + Palmitate + Glycerophosphoglycerol  (cytosol)
   Genes: WP_049588323.1 or WP_010955225.1

50. Lysophospholipase L2 (2-acylglycerophosphotidate, n-C16:0), EC 3.1.1.5
   H2O + 2-hexadecanoyl-sn-glycerol 3-phosphate ⇌ 2 H+ + Glycerol-3-phosphate + Palmitate  (cytosol)
   Genes: WP_049588323.1 or WP_010955225.1

51. Phosphatidylglycerol synthase (n-C18:1), EC 2.7.8.5
   Glycerol-3-phosphate + CDP-1,2-dioctadec-11-enoylglycerol ⇌ CMP + Phosphatidylglycerophosphate dioctadec-11-enoyl  (cytosol)
   Genes: WP_010954882.1

52. phosphatidylglycerol phosphate phosphatase (n-C18:1), EC 3.1.3.27
   H2O + Phosphatidylglycerophosphate dioctadec-11-enoyl → Phosphate + H+ + Phosphatidylglycerol dioctadec-11-enoyl  (cytosol)
   Genes: WP_010951803.1

53. Lysophospholipase L2 (2-acylglycerophosphotidate, n-C18:0), EC 3.1.1.5
   H2O + 2-octadecanoyl-sn-glycerol 3-phosphate ⇌ 2 H+ + Glycerol-3-phosphate + ocdca  (cytosol)
   Genes: WP_049588323.1 or WP_010955225.1

54. isopentadecanoyl-glycerol-3-phosphate O-acyltransferase, EC 2.3.1.15
   Glycerol-3-phosphate + fa3coa → CoA + 1-isopentadecanoyl-sn-glycerol 3-phosphate  (cytosol)
   Genes: WP_010952610.1

55. Lysophospholipase L1 (2-acylglycerophosphotidate, n-C18:0) (periplasm), EC 3.1.1.5
   H2O + 1-octadecanoyl-sn-glycerol 3-phosphate ⇌ H+ + Glycerol-3-phosphate + ocdca  (cytosol)
   Genes: WP_049588323.1 or WP_010955225.1

56. isohexadecanoyl-CDPdiacylglycerol:sn-glycerol-3-phosphate 3-phosphatidyltransferase, EC 2.7.8.5
   Glycerol-3-phosphate + CDP-1,2-diisohexadecanoylglycerol ⇌ CMP + Diisohexadecanoylphosphatidylglycerophosphate  (cytosol)
   Genes: WP_010954882.1

57. isohexadecanoyl-Phosphatidylglycerophosphate phosphohydrolase, EC 3.1.3.27
   H2O + Diisohexadecanoylphosphatidylglycerophosphate → Phosphate + H+ + Diisohexadecanoylphosphatidylglycerol  (cytosol)
   Genes: WP_010951803.1

58. Lysophospholipase L2 (2-acylglycerophosphotidate, n-C16:1), EC 3.1.1.5
   H2O + 2-hexadec-9-enoyl-sn-glycerol 3-phosphate ⇌ 2 H+ + Glycerol-3-phosphate + hexadecenoate  (cytosol)
   Genes: WP_049588323.1 or WP_010955225.1

59. glycerol-3-phosphate dehydrogenase (menaquinone-8), EC 1.1.99.5
   Glycerol-3-phosphate + Menaquinone 8 → Glycerone-phosphate + Menaquinol 8  (cytosol)
   Genes: WP_020190708.1

60. fumarate reductase, EC 1.3.99.1
   Fumarate + Menaquinol 8 ⇌ Succinate + Menaquinone 8  (cytosol)
   Genes: WP_003254214.1 and WP_008091902.1

61. fumarate reductase, EC 1.3.99.1
   Fumarate + 2-Demethylmenaquinol 8 ⇌ Succinate + 2-Demethylmenaquinone 8  (cytosol)
   Genes: WP_003254214.1 and WP_008091902.1

62. O-Succinyl-L-homoserine succinate-lyase (adding cysteine), EC 2.5.1.48
   Succinate + H+ + Cystathionine ⇌ L-Cysteine + O-Succinyl-L-homoserine  (cytosol)
   Genes: WP_010951917.1

63. Gly-Cys aminopeptidase, EC 3.4.11.2
   H2O + Gly-Cys ⇌ Glycine + L-Cysteine  (cytosol)
   Genes: WP_010953026.1 or WP_003252286.1 or WP_010952169.1

64. aminopeptidase, EC 3.4.13.18
   H2O + gly-asp-L ⇌ Glycine + L-Aspartate  (cytosol)
   Genes: WP_010953026.1 or WP_003252286.1 or WP_010952169.1

65. Gly-Phe aminopeptidase, EC 3.4.11.2
   H2O + Gly-Phe ⇌ Glycine + L-Phenylalanine  (cytosol)
   Genes: WP_010953026.1 or WP_003252286.1 or WP_010952169.1

66. aminopeptidase, EC 3.4.13.18
   H2O + L-alanylglycine ⇌ Glycine + L-Alanine  (cytosol)
   Genes: WP_010953026.1 or WP_003252286.1 or WP_010952169.1

67. Gly-Try aminopeptidase, EC 3.4.11.2
   H2O + Gly-Tyr ⇌ Glycine + L-Tyrosine  (cytosol)
   Genes: WP_010953026.1 or WP_003252286.1 or WP_010952169.1

68. aminopeptidase, EC 3.4.13.18
   H2O + Gly-Gln ⇌ Glycine + L-Glutamine  (cytosol)
   Genes: WP_010953026.1 or WP_003252286.1 or WP_010952169.1

69. methionyl aminopeptidase
   H2O + gly-glu-L ⇌ L-Glutamate + Glycine  (cytosol)
   Genes: WP_010953026.1 or WP_003252286.1 or WP_010952169.1

70. 10-Formyltetrahydrofolate:L-glutamate ligase (ADP-forming), EC 6.3.2.12, 6.3.2.17
   ATP + L-Glutamate + 10-Formyltetrahydrofolate → ADP + Phosphate + H+ + 10-Formyl-THF-L-glutamate  (cytosol)
   Genes: WP_049586623.1 and WP_049586623.1

71. methionyl aminopeptidase
   H2O + ala-L-glu-L ⇌ L-Glutamate + L-Alanine  (cytosol)
   Genes: WP_010953026.1 or WP_003252286.1 or WP_010952169.1

72. gamma-glutamyltranspeptidase family protein, EC 2.3.2.2
   L-Glutamate + H+ + L-3-Cyanoalanine → H2O + CO2 + gamma-Glutamyl-3-aminopropiononitrile  (cytosol)
   Genes: WP_010954392.1 or WP_010955315.1

73. Protein synthesis (B. subtilis)
   0.388589 L-Glutamate + 0.904338 Glycine + 0.759012 L-Alanine + 0.506271 L-Lysine + 0.356206 L-Aspartate + 0.437557 L-Arginine + 0.388589 L-Glutamine + 0.318295 L-Serine + 0.226677 L-Methionine + 0.0837204 L-Tryptophan + 0.274066 L-Phenylalanine + 0.21404 L-Tyrosine + 0.135058 L-Cysteine + 0.665814 L-Leucine + 0.140587 L-Histidine + 0.326983 L-Proline + 0.356206 L-Asparagine + 0.624744 L-Valine + 0.374372 L-Threonine + 0.428869 L-Isoleucine ⇌ Protein + 7.91 H2O  (cytosol)
   Genes: (WP_003248516.1 and WP_010952588.1 and WP_010952262.1 and WP_010951468.1 and WP_003249563.1 and WP_010953807.1 and WP_003255497.1 and WP_003255483.1 and WP_003247464.1 and WP_003255463.1 and WP_003255467.1 and WP_003252287.1 and WP_003255575.1 and WP_003255472.1 and WP_003250671.1 and WP_010953409.1 and WP_003255457.1 and WP_003251821.1 and WP_004575741.1 and WP_003255479.1 and WP_003247154.1 and WP_003250667.1 and WP_003255482.1 and WP_003186070.1 and WP_010952131.1 and WP_003251819.1 and WP_003255486.1 and WP_010952166.1 and WP_010951769.1 and WP_010955633.1 and WP_002555479.1 and WP_010952130.1 and WP_003253163.1 and WP_003249568.1 and WP_010952434.1 and WP_003255484.1 and WP_003255165.1 and WP_003255474.1 and WP_010951869.1 and WP_003255461.1 and WP_003252148.1 and WP_003255485.1 and WP_010955412.1 and WP_003253507.1 and WP_010955172.1 and WP_003255481.1 and WP_010951474.1 and WP_003247625.1 and WP_003255478.1 and WP_003252142.1 and WP_003255499.1 and WP_003255469.1 and WP_003253126.1 and WP_003255471.1 and WP_003249557.1 and WP_002555468.1 and WP_003246741.1 and WP_010953410.1 and WP_003249971.1 and WP_003255465.1 and WP_003255451.1 and WP_003255453.1 and WP_010952995.1 and WP_003249127.1 and WP_003253504.1 and WP_003255492.1 and WP_003250674.1 and WP_003255454.1 and WP_003103908.1 and WP_010954808.1 and WP_002555481.1 and WP_003247466.1 and WP_003255476.1) or WP_010952684.1 or WP_049586382.1 or WP_003255500.1 or WP_003255496.1

74. methionyl aminopeptidase
   H2O + ala-L-Thr-L ⇌ L-Alanine + L-Threonine  (cytosol)
   Genes: WP_010953026.1 or WP_003252286.1 or WP_010952169.1

75. aminopeptidase, EC 3.4.13.18
   H2O + Ala-Gln ⇌ L-Alanine + L-Glutamine  (cytosol)
   Genes: WP_010953026.1 or WP_003252286.1 or WP_010952169.1

76. aminopeptidase, EC 3.4.13.18
   H2O + ala-L-asp-L ⇌ L-Alanine + L-Aspartate  (cytosol)
   Genes: WP_010953026.1 or WP_003252286.1 or WP_010952169.1

77. aminopeptidase, EC 3.4.13.18
   H2O + Ala-His ⇌ L-Alanine + L-Histidine  (cytosol)
   Genes: WP_010953026.1 or WP_003252286.1 or WP_010952169.1

78. methionyl aminopeptidase
   H2O + H+ + met-L-ala-L ⇌ L-Alanine + L-Methionine  (cytosol)
   Genes: WP_010953026.1 or WP_003252286.1 or WP_010952169.1

79. UDP-N-acetylmuramate-alanine ligase
   ATP + L-Alanine + UDP-MurNAc → H2O + ADP + Phosphate + UDP-N-acetylmuramoyl-L-alanine  (cytosol)

80. L-methionine:thioredoxin-disulfide S-oxidoreductase [L-methionine (R)-S-oxide-forming], EC 1.8.4.14
   H2O + L-Methionine + trdox ⇌ trdrd + L-Methionine (R)-S-oxide  (cytosol)
   Genes: WP_003247105.1

81. O3-acetyl-L-serine:thiosulfate 2-amino-2-carboxyethyltransferase (reducing, L-cysteine-forming), EC 2.5.1.47, 2.5.1.49
   H2S2O3 + O-Acetyl-L-serine + trdrd → Acetate + H+ + Sulfite + L-Cysteine + trdox  (cytosol)
   Genes: WP_010955241.1

82. phosphoadenylyl-sulfate reductase (glutaredoxin), EC 1.8.4.8
   3-phosphoadenylylsulfate + glutaredoxin (reduced) ⇌ Adenosine 3-5-bisphosphate + H+ + Sulfite + glutaredoxin (oxidized)  (cytosol)
   Genes: WP_003249204.1

83. Adenosine 3',5'-bisphosphate 3'-phosphohydrolase, EC 3.1.3.7
   H2O + Adenosine 3-5-bisphosphate → Phosphate + AMP  (cytosol)
   Genes: WP_049588063.1

84. ribonucleoside-diphosphate reductase (UDP) (glutaredoxin)
   UDP + glutaredoxin (reduced) ⇌ H2O + dUDP + glutaredoxin (oxidized)  (cytosol)
   Genes: WP_003249204.1

85. ribonucleoside-diphosphate reductase (GDP) (glutaredoxin)
   GDP + glutaredoxin (reduced) ⇌ H2O + dGDP + glutaredoxin (oxidized)  (cytosol)
   Genes: WP_003249204.1

86. thiazole phosphate synthesis
   ATP + L-Tyrosine + L-Cysteine + 1-deoxy-D-xylulose5-phosphate → H2O + CO2 + PPi + AMP + L-Alanine + 2 H+ + 4-Methyl-5--2-phosphoethyl-thiazole + 4-Hydroxy-benzylalcohol  (cytosol)

87. peptide-methionine:thioredoxin-disulfide S-oxidoreductase, EC 1.8.4.12
   H2O + trdox + Peptide-L-methionine ⇌ trdrd + Peptide-L-methionine (R)-S-oxide  (cytosol)
   Genes: WP_010952901.1

88. AMP,sulfite:thioredoxin-disulfide oxidoreductase(adenosine-5'-phosphosulfate-forming), EC 1.8.4.10
   APS + trdrd → AMP + H+ + Sulfite + trdox  (cytosol)
   Genes: WP_003250299.1

89. hydrogen peroxide reductase (thioredoxin), EC 1.11.1.-
   H2O2 + trdrd → 2 H2O + trdox  (cytosol)
   Genes: WP_010952375.1

90. aminopeptidase, EC 3.4.13.18
   H2O + Gly-Met ⇌ Glycine + L-Methionine  (cytosol)
   Genes: WP_010953026.1 or WP_003252286.1 or WP_010952169.1

91. Gly-Leu aminopeptidase, EC 3.4.11.2
   H2O + Gly-Leu ⇌ Glycine + L-Leucine  (cytosol)
   Genes: WP_010953026.1 or WP_003252286.1 or WP_010952169.1

92. methionyl aminopeptidase
   H2O + gly-asn-L ⇌ Glycine + L-Asparagine  (cytosol)
   Genes: WP_010953026.1 or WP_003252286.1 or WP_010952169.1

93. L-phenylalanine,tetrahydrobiopterin:oxygen oxidoreductase(4-hydroxylating), EC 1.14.16.1
   O2 + L-Phenylalanine + Tetrahydrobiopterin → L-Tyrosine + 4a-Hydroxytetrahydrobiopterin  (cytosol)
   Genes: WP_003254528.1

94. 4a-hydroxytetrahydrobiopterin hydro-lyase, EC 4.2.1.96
   4a-Hydroxytetrahydrobiopterin ⇌ H2O + Dihydrobiopterin  (cytosol)
   Genes: WP_003254532.1

95. quinone reductase, EC 1.6.5.2, 1.6.5.3
   NADH + H+ + 2-Demethylmenaquinone 8 → NAD + 2-Demethylmenaquinol 8  (cytosol)
   Genes: WP_010953772.1 or WP_003247549.1

96. Glycolate oxidase
   Glycolate + 2-Demethylmenaquinone 8 → Glyoxalate + 2-Demethylmenaquinol 8  (cytosol)
   Genes: WP_010954578.1 and WP_010954579.1 and WP_010954580.1

97. aldehyde dehydrogenase (glyoxylate, NAD)
   H2O + NAD + Glyoxalate ⇌ NADH + 2 H+ + Oxalate  (cytosol)
   Genes: WP_010954328.1 or WP_010953599.1 or WP_024765054.1 or WP_010951822.1 or WP_010955657.1 or WP_049586925.1 or WP_010954488.1 or WP_060489779.1 or WP_010955785.1

98. Glycolate oxidase
   Glycolate + Ubiquinone-8 ⇌ Glyoxalate + Ubiquinol-8  (cytosol)
   Genes: WP_010954578.1 and WP_010954579.1 and WP_010954580.1

99. RXN-13329
   NH3 + Glyoxalate → H2O + Iminoglycine  (cytosol)

100. S-adenosylmethione:2-demethylmenaquinone methyltransferase
   S-Adenosyl-L-methionine + 2-Demethylmenaquinone 8 → S-Adenosyl-homocysteine + H+ + Menaquinone 8  (cytosol)

101. S-adenosyl-L-methionine:(E)-prop-1-ene-1,2,3-tricarboxylate 2'-O-methyltransferase, EC 2.1.1.144
   S-Adenosyl-L-methionine + trans-Aconitate ⇌ S-Adenosyl-homocysteine + (E)-3-(Methoxycarbonyl)pent-2-enedioate  (cytosol)
   Genes: WP_019438830.1

102. NADH dehydrogenase (menaquinone-8 & 0 protons), EC 1.6.5.3
   NADH + H+ + Menaquinone 8 → NAD + Menaquinol 8  (cytosol)
   Genes: WP_010953772.1 or WP_003247549.1

103. dihydroorotic acid (menaquinone-8), EC 1.3.3.1
   S-Dihydroorotate + Menaquinone 8 → Orotate + Menaquinol 8  (cytosol)
   Genes: WP_010953095.1

104. Malate dehydrogenase (menaquinone 8 as acceptor), EC 1.1.99.16
   L-Malate + Menaquinone 8 → Oxaloacetate + Menaquinol 8  (cytosol)
   Genes: WP_010951993.1 or WP_010952387.1 or WP_010953827.1

105. L-Lactate dehydrogenase (menaquinone), EC 1.1.2.3
   L-Lactate + Menaquinone 8 → Pyruvate + Menaquinol 8  (cytosol)
   Genes: WP_003249907.1

106. UTP:pyruvate 2-O-phosphotransferase, EC 2.7.1.40
   Pyruvate + UTP → UDP + Phosphoenolpyruvate + H+  (cytosol)
   Genes: WP_003254349.1 or WP_003251912.1

107. CTP:pyruvate 2-O-phosphotransferase, EC 2.7.1.40
   Pyruvate + CTP → Phosphoenolpyruvate + H+ + CDP  (cytosol)
   Genes: WP_003254349.1 or WP_003251912.1

108. 2-Acetolactate pyruvate-lyase (carboxylating), EC 2.2.1.6
   Pyruvate + 2-Hydroxyethyl-ThPP → TPP + ALCTT  (cytosol)

109. (S)-2-Aceto-2-hydroxybutanoate pyruvate-lyase (carboxylating), EC 2.2.1.6
   2-Oxobutyrate + 2-Hydroxyethyl-ThPP ⇌ TPP + 2-Aceto-2-hydroxybutanoate  (cytosol)
   Genes: WP_003250040.1 and WP_010955332.1

110. Glycolate oxidase
   Glycolate + Menaquinone 8 → Glyoxalate + Menaquinol 8  (cytosol)
   Genes: WP_010954578.1 and WP_010954579.1 and WP_010954580.1

111. glycerol-3-phosphate acyltransferase (C14:0), EC 2.3.1.15
   Glycerol-3-phosphate + Myristoyl-ACP → ACP + 1-tetradecanoyl-sn-glycerol 3-phosphate  (cytosol)
   Genes: WP_010952610.1

112. 1-tetradecanoyl-sn-glycerol 3-phosphate O-acyltransferase (n-C14:0), EC 2.3.1.51
   H+ + Myristoyl-ACP + 1-tetradecanoyl-sn-glycerol 3-phosphate → ACP + 1,2-ditetradecanoyl-sn-glycerol 3-phosphate  (cytosol)
   Genes: WP_010952125.1 or WP_010952875.1 or WP_010951467.1

113. CDP-diacylglycerol synthetase (n-C14:0), EC 2.7.7.41
   CTP + 1,2-ditetradecanoyl-sn-glycerol 3-phosphate → PPi + H+ + CDP-1,2-ditetradecanoylglycerol  (cytosol)
   Genes: WP_010952676.1

114. Phosphatidylserine syntase (n-C14:0), EC 2.7.8.8
   L-Serine + CDP-1,2-ditetradecanoylglycerol → CMP + 2 H+ + phosphatidylserine ditetradecanoyl  (cytosol)
   Genes: WP_010954503.1 or WP_003250045.1

115. Phosphatidylserine decarboxylase (n-C14:0), EC 4.1.1.65
   2 H+ + phosphatidylserine ditetradecanoyl → CO2 + phosphatidylethanolamine ditetradecanoyl  (cytosol)
   Genes: WP_010955490.1

116. Phosphatidylglycerol synthase (n-C14:0), EC 2.7.8.5
   Glycerol-3-phosphate + CDP-1,2-ditetradecanoylglycerol ⇌ CMP + Phosphatidylglycerophosphate ditetradecanoyl  (cytosol)
   Genes: WP_010954882.1

117. phosphatidylglycerol phosphate phosphatase (n-C14:0), EC 3.1.3.27
   H2O + Phosphatidylglycerophosphate ditetradecanoyl → Phosphate + H+ + Phosphatidylglycerol ditetradecanoyl  (cytosol)
   Genes: WP_010951803.1

118. Lysophospholipase L1 (2-acylglycerophosphotidate, n-C14:0) (periplasm), EC 3.1.1.5
   H2O + 1-tetradecanoyl-sn-glycerol 3-phosphate ⇌ H+ + Glycerol-3-phosphate + Myristic acid  (cytosol)
   Genes: WP_049588323.1 or WP_010955225.1

119. isotetradecanoyl-glycerol-3-phosphate O-acyltransferase, EC 2.3.1.15
   Glycerol-3-phosphate + fa1coa → CoA + 1-isotetradecanoyl-sn-glycerol 3-phosphate  (cytosol)
   Genes: WP_010952610.1

120. myristoyl-glycerol-3-phosphate O-acyltransferase, EC 2.3.1.15
   Glycerol-3-phosphate + Myristoyl-CoA → CoA + 1-tetradecanoyl-sn-glycerol 3-phosphate  (cytosol)
   Genes: WP_010952610.1

121. glycerol-3-phosphate acyltransferase (C18:1), EC 2.3.1.15
   2 H+ + Glycerol-3-phosphate + Octadecenoyl-ACP → ACP + 1-octadec-11-enoyl-sn-glycerol 3-phosphate  (cytosol)
   Genes: WP_010952610.1

122. 1-octadec-7-enoyl-sn-glycerol 3-phosphate O-acyltransferase (n-C18:1), EC 2.3.1.51
   H+ + Octadecenoyl-ACP + 1-octadec-11-enoyl-sn-glycerol 3-phosphate → ACP + 1,2-dioctadec-11-enoyl-sn-glycerol 3-phosphate  (cytosol)
   Genes: WP_010952125.1 or WP_010952875.1 or WP_010951467.1

123. diacylglycerol kinase (n-C18:1), EC 2.7.1.107
   ATP + 1,2-Diacyl-sn-glycerol dioctadec-11-enoyl ⇌ ADP + 1,2-dioctadec-11-enoyl-sn-glycerol 3-phosphate  (cytosol)
   Genes: WP_031297681.1 or WP_010952700.1

124. CDP-diacylglycerol synthetase (n-C18:1), EC 2.7.7.41
   CTP + 1,2-dioctadec-11-enoyl-sn-glycerol 3-phosphate → PPi + H+ + CDP-1,2-dioctadec-11-enoylglycerol  (cytosol)
   Genes: WP_010952676.1

125. Phosphatidylserine syntase (n-C18:1), EC 2.7.8.8
   L-Serine + CDP-1,2-dioctadec-11-enoylglycerol → CMP + 2 H+ + phosphatidylserine dioctadec-11-enoyl  (cytosol)
   Genes: WP_010954503.1 or WP_003250045.1

126. Phosphatidylserine decarboxylase (n-C18:1), EC 4.1.1.65
   2 H+ + phosphatidylserine dioctadec-11-enoyl → CO2 + phosphatidylethanolamine dioctadec-11-enoyl  (cytosol)
   Genes: WP_010955490.1

127. Phosphatidylglycerol synthase (n-C14:1), EC 2.7.8.5
   Glycerol-3-phosphate + CDP-1,2-ditetradec-7-enoylglycerol ⇌ CMP + Phosphatidylglycerophosphate ditetradec-7-enoyl  (cytosol)
   Genes: WP_010954882.1

128. phosphatidylglycerol phosphate phosphatase (n-C14:1), EC 3.1.3.27
   H2O + Phosphatidylglycerophosphate ditetradec-7-enoyl → Phosphate + H+ + Phosphatidylglycerol ditetradec-7-enoyl  (cytosol)
   Genes: WP_010951803.1

129. Lysophospholipase L2 (2-acylglycerophosphotidate, n-C14:0), EC 3.1.1.5
   H2O + 2-tetradecanoyl-sn-glycerol 3-phosphate ⇌ 2 H+ + Glycerol-3-phosphate + Myristic acid  (cytosol)
   Genes: WP_049588323.1 or WP_010955225.1

130. Glycerophosphodiester phosphodiesterase (Glycerophosphoserine), EC 3.1.4.46
   H2O + Glycerophosphoserine ⇌ L-Serine + H+ + Glycerol-3-phosphate  (cytosol)
   Genes: WP_003248799.1

131. isohexadecanoyl-CDPdiacylglycerol-serine O-phosphatidyltransferase, EC 2.7.8.8
   L-Serine + CDP-1,2-diisohexadecanoylglycerol → CMP + 2 H+ + Diisohexadecanoylphosphatidylserine  (cytosol)
   Genes: WP_010954503.1 or WP_003250045.1

132. isohexadecanoyl-phosphatidylserine decarboxylase, EC 4.1.1.65
   2 H+ + Diisohexadecanoylphosphatidylserine → CO2 + Diisohexadecanoylphosphatidylethanolamine  (cytosol)
   Genes: WP_010955490.1

133. isotetradecanoyl-CDPdiacylglycerol-serine O-phosphatidyltransferase, EC 2.7.8.8
   L-Serine + CDP-1,2-diisotetradecanoylglycerol → CMP + 2 H+ + Diisotetradecanoylphosphatidylserine  (cytosol)
   Genes: WP_010954503.1 or WP_003250045.1

134. isotetradecanoyl-phosphatidylserine decarboxylase, EC 4.1.1.65
   2 H+ + Diisotetradecanoylphosphatidylserine → CO2 + Diisotetradecanoylphosphatidylethanolamine  (cytosol)
   Genes: WP_010955490.1

135. Phosphatidylserine syntase (n-C16:1), EC 2.7.8.8
   L-Serine + CDP-1,2-dihexadec-9-enoylglycerol → CMP + 2 H+ + phosphatidylserine dihexadec-9-enoyl  (cytosol)
   Genes: WP_010954503.1 or WP_003250045.1

136. Phosphatidylserine decarboxylase (n-C16:1), EC 4.1.1.65
   2 H+ + phosphatidylserine dihexadec-9-enoyl → CO2 + phosphatidylethanolamine dihexadec-9enoyl  (cytosol)
   Genes: WP_010955490.1

137. anteisopentadecanoyl-CDPdiacylglycerol-serine O-phosphatidyltransferase, EC 2.7.8.8
   L-Serine + CDP-1,2-dianteisopentadecanoylglycerol → CMP + 2 H+ + Dianteisopentadecanoylphosphatidylserine  (cytosol)
   Genes: WP_010954503.1 or WP_003250045.1

138. anteisopentadecanoyl-phosphatidylserine decarboxylase, EC 4.1.1.65
   2 H+ + Dianteisopentadecanoylphosphatidylserine → CO2 + Dianteisopentadecanoylphosphatidylethanolamine  (cytosol)
   Genes: WP_010955490.1

139. anteisoheptadecanoyl-CDPdiacylglycerol-serine O-phosphatidyltransferase, EC 2.7.8.8
   L-Serine + CDP-1,2-dianteisoheptadecanoylglycerol → CMP + 2 H+ + Dianteisoheptadecanoylphosphatidylserine  (cytosol)
   Genes: WP_010954503.1 or WP_003250045.1

140. anteisoheptadecanoyl-phosphatidylserine decarboxylase, EC 4.1.1.65
   2 H+ + Dianteisoheptadecanoylphosphatidylserine → CO2 + Dianteisoheptadecanoylphosphatidylethanolamine  (cytosol)
   Genes: WP_010955490.1

141. Phosphatidylserine syntase (n-C12:0), EC 2.7.8.8
   L-Serine + CDP-1,2-didodecanoylglycerol → CMP + 2 H+ + phosphatidylserine didodecanoyl  (cytosol)
   Genes: WP_010954503.1 or WP_003250045.1

142. Phosphatidylserine decarboxylase (n-C12:0), EC 4.1.1.65
   2 H+ + phosphatidylserine didodecanoyl → CO2 + phosphatidylethanolamine didodecanoyl  (cytosol)
   Genes: WP_010955490.1

143. isopentadecanoyl-CDPdiacylglycerol-serine O-phosphatidyltransferase, EC 2.7.8.8
   L-Serine + CDP-1,2-diisopentadecanoylglycerol → CMP + 2 H+ + Diisopentadecanoylphosphatidylserine  (cytosol)
   Genes: WP_010954503.1 or WP_003250045.1

144. isopentadecanoyl-phosphatidylserine decarboxylase, EC 4.1.1.65
   2 H+ + Diisopentadecanoylphosphatidylserine → CO2 + Diisopentadecanoylphosphatidylethanolamine  (cytosol)
   Genes: WP_010955490.1

145. isoheptadecanoyl-CDPdiacylglycerol-serine O-phosphatidyltransferase, EC 2.7.8.8
   L-Serine + CDP-1,2-diisoheptadecanoylglycerol → CMP + 2 H+ + Diisoheptadecanoylphosphatidylserine  (cytosol)
   Genes: WP_010954503.1 or WP_003250045.1

146. isoheptadecanoyl-phosphatidylserine decarboxylase, EC 4.1.1.65
   2 H+ + Diisoheptadecanoylphosphatidylserine → CO2 + Diisoheptadecanoylphosphatidylethanolamine  (cytosol)
   Genes: WP_010955490.1

147. Phosphatidylserine syntase (n-C14:1), EC 2.7.8.8
   L-Serine + CDP-1,2-ditetradec-7-enoylglycerol → CMP + 2 H+ + phosphatidylserine ditetradec-7-enoyl  (cytosol)
   Genes: WP_010954503.1 or WP_003250045.1

148. Phosphatidylserine decarboxylase (n-C14:1), EC 4.1.1.65
   2 H+ + phosphatidylserine ditetradec-7-enoyl → CO2 + phosphatidylethanolamine ditetradec-7-enoyl  (cytosol)
   Genes: WP_010955490.1

149. Phosphatidylserine syntase (n-C16:0), EC 2.7.8.8
   L-Serine + CDP-1,2-dihexadecanoylglycerol → CMP + 2 H+ + phosphatidylserine dihexadecanoyl  (cytosol)
   Genes: WP_010954503.1 or WP_003250045.1

150. Phosphatidylserine decarboxylase (n-C16:0), EC 4.1.1.65
   2 H+ + phosphatidylserine dihexadecanoyl → CO2 + phosphatidylethanolamine dihexadecanoyl  (cytosol)
   Genes: WP_010955490.1

151. anteisoheptadecanoyl-glycerol-3-phosphate O-acyltransferase, EC 2.3.1.15
   Glycerol-3-phosphate + fa12coa → CoA + 1-anteisoheptadecanoyl-sn-glycerol 3-phosphate  (cytosol)
   Genes: WP_010952610.1

152. glycerol-3-phosphate: acyl-coa acyltransferase (16:0), EC 2.3.1.15
   H+ + Glycerol-3-phosphate + Palmitoyl-CoA → CoA + 1-hexadecanoyl-sn-glycerol 3-phosphate  (cytosol)
   Genes: WP_010952610.1

153. anteisoheptadecanoyl-CDPdiacylglycerol:sn-glycerol-3-phosphate 3-phosphatidyltransferase, EC 2.7.8.5
   Glycerol-3-phosphate + CDP-1,2-dianteisoheptadecanoylglycerol ⇌ CMP + Dianteisoheptadecanoylphosphatidylglycerophosphate  (cytosol)
   Genes: WP_010954882.1

154. anteisoheptadecanoyl-Phosphatidylglycerophosphate phosphohydrolase, EC 3.1.3.27
   H2O + Dianteisoheptadecanoylphosphatidylglycerophosphate → Phosphate + H+ + Dianteisoheptadecanoylphosphatidylglycerol  (cytosol)
   Genes: WP_010951803.1

155. isoheptadecanoyl-CDPdiacylglycerol:sn-glycerol-3-phosphate 3-phosphatidyltransferase, EC 2.7.8.5
   Glycerol-3-phosphate + CDP-1,2-diisoheptadecanoylglycerol ⇌ CMP + Diisoheptadecanoylphosphatidylglycerophosphate  (cytosol)
   Genes: WP_010954882.1

156. isoheptadecanoyl-Phosphatidylglycerophosphate phosphohydrolase, EC 3.1.3.27
   H2O + Diisoheptadecanoylphosphatidylglycerophosphate → Phosphate + H+ + Diisoheptadecanoylphosphatidylglycerol  (cytosol)
   Genes: WP_010951803.1

157. Lysophospholipase L1 (2-acylglycerophosphotidate, n-C16:1) (periplasm), EC 3.1.1.5
   H2O + 1-hexadec-9-enoyl-sn-glycerol 3-phosphate ⇌ 2 H+ + Glycerol-3-phosphate + hexadecenoate  (cytosol)
   Genes: WP_049588323.1 or WP_010955225.1

158. isotetradecanoyl-CDPdiacylglycerol:sn-glycerol-3-phosphate 3-phosphatidyltransferase, EC 2.7.8.5
   Glycerol-3-phosphate + CDP-1,2-diisotetradecanoylglycerol ⇌ CMP + Diisotetradecanoylphosphatidylglycerophosphate  (cytosol)
   Genes: WP_010954882.1

159. isotetradecanoyl-Phosphatidylglycerophosphate phosphohydrolase, EC 3.1.3.27
   H2O + Diisotetradecanoylphosphatidylglycerophosphate → Phosphate + H+ + Diisotetradecanoylphosphatidylglycerol  (cytosol)
   Genes: WP_010951803.1

160. Phosphatidylglycerol synthase (n-C12:0), EC 2.7.8.5
   Glycerol-3-phosphate + CDP-1,2-didodecanoylglycerol ⇌ CMP + Phosphatidylglycerophosphate didodecanoyl  (cytosol)
   Genes: WP_010954882.1

161. phosphatidylglycerol phosphate phosphatase (n-C14:0), EC 3.1.3.27
   H2O + Phosphatidylglycerophosphate didodecanoyl → Phosphate + H+ + Phosphatidylglycerol didodecanoyl  (cytosol)
   Genes: WP_010951803.1

162. Phosphatidylglycerol synthase (n-C16:1), EC 2.7.8.5
   Glycerol-3-phosphate + CDP-1,2-dihexadec-9-enoylglycerol ⇌ CMP + Phosphatidylglycerophosphate dihexadec-9-enoyl  (cytosol)
   Genes: WP_010954882.1

163. phosphatidylglycerol phosphate phosphatase (n-C16:1), EC 3.1.3.27
   H2O + Phosphatidylglycerophosphate dihexadec-9-enoyl → Phosphate + H+ + Phosphatidylglycerol dihexadec-9-enoyl  (cytosol)
   Genes: WP_010951803.1

164. Lysophospholipase L1 (2-acylglycerophosphoglycerol, n-C16:1) (periplasm), EC 3.1.1.5
   H2O + 1-Acyl-sn-glycero-3-phosphoglycerol hexadec-9-enoyl ⇌ H+ + Glycerophosphoglycerol + hexadecenoate  (cytosol)
   Genes: WP_049588323.1 or WP_010955225.1

165. Glycerophosphodiester phosphodiesterase (Glycerophosphoglycerol), EC 3.1.4.46
   H2O + Glycerophosphoglycerol → H+ + Glycerol-3-phosphate + Glycerol  (cytosol)
   Genes: WP_003248799.1

166. Lysophospholipase L2 (2-acylglycerophosphoglycerol, n-C12:0), EC 3.1.1.5
   H2O + 2-Acyl-sn-glycero-3-phosphoglycerol dodecanoyl ⇌ H+ + ddca + Glycerophosphoglycerol  (cytosol)
   Genes: WP_049588323.1 or WP_010955225.1

167. Lysophospholipase L1 (2-acylglycerophosphoethanolamine, n-C12:0) (periplasm), EC 3.1.1.5
   H2O + 1-Acyl-sn-glycero-3-phosphoethanolamine dodecanoyl ⇌ H+ + Glycerophosphoethanolamine + ddca  (cytosol)
   Genes: WP_049588323.1 or WP_010955225.1

168. Lysophospholipase L2 (2-acylglycerophosphoethanolamine, n-C18:1), EC 3.1.1.5
   H2O + 2-Acyl-sn-glycero-3-phosphoethanolamine octadec-11-enoyl ⇌ H+ + Glycerophosphoethanolamine + octadecenoate  (cytosol)
   Genes: WP_049588323.1 or WP_010955225.1

169. Lysophospholipase L2 (2-acylglycerophosphoethanolamine, n-C18:0), EC 3.1.1.5
   H2O + 2-Acyl-sn-glycero-3-phosphoethanolamine (n-C18:0) ⇌ H+ + Glycerophosphoethanolamine + ocdca  (cytosol)
   Genes: WP_049588323.1 or WP_010955225.1